# Cardiolipin Biosynthesis CL(13:0/a-15:0/a-15:0/i-18:0) (SMP0270979)

Organism: Mus musculus
Category: Metabolite Pathway / Metabolic

## Summary
Cardiolipin (CL) is an important component of the inner mitochondrial membrane where it constitutes about 20% of the total lipid composition. It is essential for the optimal function of numerous enzymes that are involved in mitochondrial energy metabolism (Wikipedia). Cardiolipin biosynthesis occurs mainly in the mitochondria, but there also exists an alternative synthesis route for CDP-diacylglycerol that takes place in the endoplasmic reticulum. This second route may supplement this pathway. All membrane-localized enzymes are coloured dark green in the image. First, dihydroxyacetone phosphate (or glycerone phosphate) from glycolysis is used by the cytosolic enzyme glycerol-3-phosphate dehydrogenase [NAD(+)] to synthesize sn-glycerol 3-phosphate. Second, the mitochondrial outer membrane enzyme glycerol-3-phosphate acyltransferase esterifies an acyl-group to the sn-1 position of sn-glycerol 3-phosphate to form 1-acyl-sn-glycerol 3-phosphate (lysophosphatidic acid or LPA). Third, the enzyme 1-acyl-sn-glycerol-3-phosphate acyltransferase converts LPA into phosphatidic acid (PA or 1,2-diacyl-sn-glycerol 3-phosphate) by esterifying an acyl-group to the sn-2 position of the glycerol backbone. PA is then transferred to the inner mitochondrial membrane to continue cardiolipin synthesis. Fourth, magnesium-dependent phosphatidate cytidylyltransferase catalyzes the conversion of PA into CDP-diacylglycerol. Fifth, CDP-diacylglycerol--glycerol-3-phosphate 3-phosphatidyltransferase synthesizes phosphatidylglycerophosphate (PGP). Sixth, phosphatidylglycerophosphatase and protein-tyrosine phosphatase dephosphorylates PGP to form phosphatidylglycerol (PG). Last, cardiolipin synthase catalyzes the synthesis of cardiolipin by transferring a phosphatidyl group from a second CDP-diacylglycerol to PG. It requires a divalent metal cation cofactor.

## Proteins
Glycerol-3-phosphate dehydrogenase [NAD(+)], cytoplasmic (Gpd1, P13707); Glycerol-3-phosphate dehydrogenase [NAD(+)], cytoplasmic (Gpd1, Q5DTS5); 1-Acyl-sn-glycerol-3-phosphate acyltransferase epsilon (Agpat5, Q9D1E8); 1-acyl-sn-glycerol-3-phosphate acyltransferase epsilon (Agpat5, Q8CGN6); Phosphatidate cytidylyltransferase 2 (Cds2, Q99L43); Phosphatidate cytidylyltransferase 2 (Cds2, Q6NSU1); CDP-diacylglycerol--glycerol-3-phosphate 3-phosphatidyltransferase, mitochondrial (Pgs1, Q8BHF7); CDP-diacylglycerol--glycerol-3-phosphate 3-phosphatidyltransferase, mitochondrial (Pgs1, Q8R4R7); Phosphatidylglycerophosphatase and protein-tyrosine phosphatase 1 (Ptpmt1, Q66GT5); Phosphatidylglycerophosphatase and protein-tyrosine phosphatase 1 (Ptpmt1, Q9D622); Glycerol-3-phosphate acyltransferase; Cardiolipin synthase

## Genes in the diagram
Gpam, Crls1

## Metabolites
Anteisopentadecanoyl-CoA; CDP-DG(a-15:0/i-18:0); Coenzyme A; Cytidine monophosphate; Cytidine triphosphate; Dihydroxyacetone phosphate; Glycerol 3-phosphate; Hydrogen Ion; NAD; NADH; PG(16:0/16:0); Phosphate; Pyrophosphate; Tridecanoyl-CoA; Water

## Reactions among these elements
1. Dihydroxyacetone phosphate + NADH => Glycerol 3-phosphate + NAD; catalyst: Glycerol-3-phosphate dehydrogenase [NAD(+)], cytoplasmic (Gpd1)

## References
PMID 3027100, PMID 3755721, PMID 3015943, PMID 1721057, PMID 16682971, PMID 16141072